Koduru2022 - Leuconostoc mesenteroides subsp. mesenteroides ATCC 8293 (saranicolesousa/Project): Pentose phosphate pathway
Organism: Leuconostoc mesenteroides subsp. mesenteroides ATCC 8293
10 reactions and 9 genes.

1. transketolase, EC 2.2.1.1
   D-Erythrose 4-phosphate + D-Xylulose 5-phosphate => D-Fructose 6-phosphate + D-glyceraldehyde 3-phosphate  (cytoplasm)
   Genes: LEUM_RS05705

2. gluconokinase, EC 2.7.1.12
   ATP + D-Gluconate => 6-Phospho-D-gluconate + ADP + H+  (cytoplasm)
   Genes: gntK

3. phosphogluconate dehydrogenase
   6-Phospho-D-gluconate + NAD+ => CO2 + NADH + D-Ribulose 5-phosphate  (cytoplasm)
   Genes: gndA

4. ribose-5-phosphate isomerase, EC 5.3.1.6
   alpha-D-Ribose 5-phosphate <=> D-Ribulose 5-phosphate  (cytoplasm)
   Genes: rpiA or rpiA or rpiA

5. ribokinase, EC 2.7.1.15
   ATP + D-Ribose => ADP + H+ + alpha-D-Ribose 5-phosphate  (cytoplasm)
   Genes: rbsK or rbsK

6. transketolase, EC 2.2.1.1
   alpha-D-Ribose 5-phosphate + D-Xylulose 5-phosphate => D-glyceraldehyde 3-phosphate + Sedoheptulose 7-phosphate  (cytoplasm)
   Genes: LEUM_RS05705

7. phosphoribosylpyrophosphate synthetase, EC 2.7.6.1
   ATP + alpha-D-Ribose 5-phosphate <=> AMP + H+ + 5-Phospho-alpha-D-ribose 1-diphosphate  (cytoplasm)
   Genes: LEUM_RS03400 or LEUM_RS09500

8. 2-dehydro-3-deoxygluconokinase, EC 2.7.1.45
   2-Dehydro-3-deoxy-D-gluconate + ATP <=> 2-Dehydro-3-deoxy-D-gluconate 6-phosphate + ADP + H+  (cytoplasm)
   Genes: LEUM_RS02450

9. Deoxyribokinase, EC 2.7.1.15
   ATP + Deoxyribose => 2 Deoxy D ribose 5 phosphate + ADP + H+  (cytoplasm)
   Genes: rbsK

10. L-ribulokinase (ribitol), EC 2.7.1.16
   ATP + Ribitol => ADP + H+ + D-ribitol 5-phosphate  (cytoplasm)
   Genes: LEUM_RS04165

Genes: LEUM_RS05705, gntK, rbsK, LEUM_RS02450, LEUM_RS03400, LEUM_RS09500, rpiA, LEUM_RS04165, gndA